A KEGG organism pathway
Organism: Rahnella aceris Y9602 (Prokaryotes > Bacteria > Enterobacteria > Rahnella) (part 2 of 2)
The steps and any description are KEGG's general ones. This genome's genes are matched to them by orthology.

[Reaction sequence 11]
3. UTP => CTP. ATP + UTP + Ammonia <=> ADP + Orthophosphate + CTP (R00571, EC 6.3.4.2). Catalysed by CTP synthase: Rahaq_0662, Rahaq_0941, Rahaq_1663. Alternatively: ATP + UTP + L-Glutamine + H2O <=> ADP + Orthophosphate + CTP + L-Glutamate (R00573, EC 6.3.4.2). Catalysed by CTP synthase: Rahaq_0662, Rahaq_0941, Rahaq_1663.
4. CTP <=> CDP. ATP + CDP <=> ADP + CTP (R00570, EC 2.7.4.6). Catalysed by nucleoside-diphosphate kinase: Rahaq_1039.

[Reaction sequence 12]
1. L-Aspartate => Iminoaspartate. L-Aspartate + Oxygen <=> Iminoaspartate + Hydrogen peroxide (R00481, EC 1.4.3.16). Catalysed by L-aspartate oxidase: Rahaq_3442.
2. Iminoaspartate => Quinolinate. Quinolinate + 2 H2O + Orthophosphate <=> Iminoaspartate + Glycerone phosphate (R04292, EC 2.5.1.72). Catalysed by quinolinate synthase: Rahaq_3134.
3. Quinolinate => Nicotinate D-ribonucleotide. Nicotinate D-ribonucleotide + Diphosphate + CO2 <=> Quinolinate + 5-Phospho-alpha-D-ribose 1-diphosphate (R03348, EC 2.4.2.19). Catalysed by nicotinate-nucleotide pyrophosphorylase (carboxylating): Rahaq_3712.
4. Nicotinate D-ribonucleotide => Deamino-NAD+. ATP + Nicotinate D-ribonucleotide <=> Diphosphate + Deamino-NAD+ (R03005, EC 2.7.7.18). Catalysed by nicotinate-nucleotide adenylyltransferase: Rahaq_3203.
5. Deamino-NAD+ => NAD+. ATP + Deamino-NAD+ + Ammonia <=> AMP + Diphosphate + NAD+ (R00189, EC 6.3.1.5). Catalysed by NAD+ synthase: Rahaq_2028.

[Reaction sequence 13]
1. L-Valine <=> 3-Methyl-2-oxobutanoic acid. L-Valine + 2-Oxoglutarate <=> 3-Methyl-2-oxobutanoic acid + L-Glutamate (R01214, EC 2.6.1.42). Catalysed by branched-chain amino acid aminotransferase: Rahaq_4273.
2. 3-Methyl-2-oxobutanoic acid => 2-Dehydropantoate. 5,10-Methylenetetrahydrofolate + 3-Methyl-2-oxobutanoic acid + H2O <=> Tetrahydrofolate + 2-Dehydropantoate (R01226, EC 2.1.2.11). Catalysed by 3-methyl-2-oxobutanoate hydroxymethyltransferase: Rahaq_3668.
3. 2-Dehydropantoate => (R)-Pantoate. (R)-Pantoate + NADP+ <=> 2-Dehydropantoate + NADPH + H+ (R02472, EC 1.1.1.169). Catalysed by 2-dehydropantoate 2-reductase: Rahaq_3367, Rahaq_4647, Rahaq_4763.
4. New starting compound: L-Aspartate => beta-Alanine. L-Aspartate <=> beta-Alanine + CO2 (R00489, EC 4.1.1.11). Catalysed by aspartate 1-decarboxylase: Rahaq_3670.
5. (R)-Pantoate + beta-Alanine => Pantothenate. ATP + (R)-Pantoate + beta-Alanine <=> AMP + Diphosphate + Pantothenate (R02473, EC 6.3.2.1). Catalysed by pantoate--beta-alanine ligase: Rahaq_3669.

[Reaction sequence 14]
1. Pantothenate => D-4'-Phosphopantothenate. ATP + Pantothenate <=> ADP + D-4'-Phosphopantothenate (R03018, EC 2.7.1.33). Catalysed by type I pantothenate kinase: Rahaq_4142.
2. D-4'-Phosphopantothenate => (R)-4'-Phosphopantothenoyl-L-cysteine. CTP + D-4'-Phosphopantothenate + L-Cysteine <=> CMP + Diphosphate + (R)-4'-Phosphopantothenoyl-L-cysteine (R04231, EC 6.3.2.5). Catalysed by phosphopantothenoylcysteine decarboxylase / phosphopantothenate---cysteine ligase: Rahaq_4357.
3. (R)-4'-Phosphopantothenoyl-L-cysteine => Pantetheine 4'-phosphate. (R)-4'-Phosphopantothenoyl-L-cysteine <=> Pantetheine 4'-phosphate + CO2 (R03269, EC 4.1.1.36). Catalysed by phosphopantothenoylcysteine decarboxylase / phosphopantothenate---cysteine ligase: Rahaq_4357.
4. Pantetheine 4'-phosphate => Dephospho-CoA. ATP + Pantetheine 4'-phosphate <=> Diphosphate + Dephospho-CoA (R03035, EC 2.7.7.3). Catalysed by pantetheine-phosphate adenylyltransferase: Rahaq_4352.
5. Dephospho-CoA => CoA. ATP + Dephospho-CoA <=> ADP + CoA (R00130, EC 2.7.1.24). Catalysed by dephospho-CoA kinase: Rahaq_3717.

[Reaction sequence 15]
1. Pimeloyl-[acyl-carrier protein] => 8-Amino-7-oxononanoate. Pimeloyl-[acyl-carrier protein] + L-Alanine <=> 8-Amino-7-oxononanoate + Acyl-carrier protein + CO2 (R10124, EC 2.3.1.47). Catalysed by 8-amino-7-oxononanoate synthase: Rahaq_3096.
2. New starting compound: Pimeloyl-CoA => 8-Amino-7-oxononanoate. Pimeloyl-CoA + L-Alanine <=> 8-Amino-7-oxononanoate + CoA + CO2 (R03210, EC 2.3.1.47). Catalysed by 8-amino-7-oxononanoate synthase: Rahaq_3096.
3. 8-Amino-7-oxononanoate => 7,8-Diaminononanoate. S-Adenosyl-L-methionine + 8-Amino-7-oxononanoate <=> S-Adenosyl-4-methylthio-2-oxobutanoate + 7,8-Diaminononanoate (R03231, EC 2.6.1.62). Catalysed by adenosylmethionine---8-amino-7-oxononanoate aminotransferase: Rahaq_3098.
4. 7,8-Diaminononanoate => Dethiobiotin. ATP + 7,8-Diaminononanoate + CO2 <=> ADP + Orthophosphate + Dethiobiotin (R03182, EC 6.3.3.3). Catalysed by dethiobiotin synthetase: Rahaq_2132, Rahaq_3094.
5. Dethiobiotin => Biotin. Dethiobiotin + Sulfur donor + 2 S-Adenosyl-L-methionine + 2 e- + 2 H+ <=> Biotin + 2 L-Methionine + 2 5'-Deoxyadenosine (R01078, EC 2.8.1.6). Catalysed by biotin synthase: Rahaq_3097.

[Reaction sequence 16]
1. GTP => (8S)-3',8-Cyclo-7,8-dihydroguanosine 5'-triphosphate. GTP + S-Adenosyl-L-methionine + Reduced acceptor <=> (8S)-3',8-Cyclo-7,8-dihydroguanosine 5'-triphosphate + 5'-Deoxyadenosine + L-Methionine + Acceptor (R09394, EC 4.1.99.22). Catalysed by GTP 3',8-cyclase: Rahaq_3088.
2. (8S)-3',8-Cyclo-7,8-dihydroguanosine 5'-triphosphate => Precursor Z. (8S)-3',8-Cyclo-7,8-dihydroguanosine 5'-triphosphate + H2O <=> Precursor Z + Diphosphate (R11372, EC 4.6.1.17). Catalysed by cyclic pyranopterin monophosphate synthase: Rahaq_3086.
3. Precursor Z => Molybdopterin. Precursor Z + 2 Thiocarboxy-[sulfur-carrier protein] <=> Molybdopterin + 2 Sulfur-carrier protein (R09395, EC 2.8.1.12). Catalysed by molybdopterin synthase catalytic subunit: Rahaq_3084.
4. Molybdopterin => Adenylated molybdopterin. ATP + Molybdopterin <=> Diphosphate + Adenylated molybdopterin (R09726, EC 2.7.7.75). Catalysed by molybdopterin adenylyltransferase: Rahaq_3087; molybdopterin adenylyltransferase: Rahaq_3793.
5. Adenylated molybdopterin => Molybdoenzyme molybdenum cofactor. Adenylated molybdopterin + Molybdate <=> Molybdoenzyme molybdenum cofactor + AMP + H2O (R09735, EC 2.10.1.1). Catalysed by molybdopterin molybdotransferase: Rahaq_1400.

[Reaction sequence 17]
1. IMP => N6-(1,2-Dicarboxyethyl)-AMP. GTP + IMP + L-Aspartate <=> GDP + Orthophosphate + N6-(1,2-Dicarboxyethyl)-AMP (R01135, EC 6.3.4.4). Catalysed by adenylosuccinate synthase: Rahaq_0432.
2. N6-(1,2-Dicarboxyethyl)-AMP => AMP. N6-(1,2-Dicarboxyethyl)-AMP <=> Fumarate + AMP (R01083, EC 4.3.2.2). Catalysed by adenylosuccinate lyase: Rahaq_2924.
3. AMP => ADP. ATP + AMP <=> 2 ADP (R00127, EC 2.7.4.3). Catalysed by adenylate kinase: Rahaq_3307.
4. ADP => ATP. ATP + NDP <=> ADP + Nucleoside triphosphate (R00331, EC 2.7.4.6). Catalysed by nucleoside-diphosphate kinase: Rahaq_1039.

[Reaction sequence 18]
1. Octanoyl-[acp] => [Lipoyl-carrier protein E2]-N6-octanoyl-L-lysine. Octanoyl-[acp] + Lipoyl-carrier protein E2 <=> [Lipoyl-carrier protein E2]-N6-octanoyl-L-lysine + Acyl-carrier protein (R12427, EC 2.3.1.181). Catalysed by lipoyl(octanoyl) transferase: Rahaq_3211.
2. [Lipoyl-carrier protein E2]-N6-octanoyl-L-lysine => Enzyme N6-(dihydrolipoyl)lysine. [Lipoyl-carrier protein E2]-N6-octanoyl-L-lysine + [Fe-S] cluster scaffold protein carrying a [4Fe-4S]2+ cluster + 2 S-Adenosyl-L-methionine + 2 Reduced [2Fe-2S] ferredoxin + 8 H+ <=> Enzyme N6-(dihydrolipoyl)lysine + [Fe-S] cluster scaffold protein + 2 Hydrogen sulfide + 4 Fe2+ + 2 L-Methionine + 2 5'-Deoxyadenosine + 2 Oxidized [2Fe-2S] ferredoxin (R12423, EC 2.8.1.8). Catalysed by lipoyl synthase: Rahaq_3213.
3. From the substrate of step 1: Octanoyl-[acp] => [Glycine cleavage system H]-N6-octanoyl-L-lysine. Octanoyl-[acp] + Glycine cleavage system H <=> [Glycine cleavage system H]-N6-octanoyl-L-lysine + Acyl-carrier protein (R12428, EC 2.3.1.181). Catalysed by lipoyl(octanoyl) transferase: Rahaq_3211.
4. [Glycine cleavage system H]-N6-octanoyl-L-lysine => Dihydrolipoylprotein. [Glycine cleavage system H]-N6-octanoyl-L-lysine + [Fe-S] cluster scaffold protein carrying a [4Fe-4S]2+ cluster + 2 S-Adenosyl-L-methionine + 2 Reduced [2Fe-2S] ferredoxin + 8 H+ <=> Dihydrolipoylprotein + [Fe-S] cluster scaffold protein + 2 Hydrogen sulfide + 4 Fe2+ + 2 L-Methionine + 2 5'-Deoxyadenosine + 2 Oxidized [2Fe-2S] ferredoxin (R12424, EC 2.8.1.8). Catalysed by lipoyl synthase: Rahaq_3213.

[Reaction sequence 19]
1. L-Glutamate => gamma-L-Glutamyl-L-cysteine. ATP + L-Glutamate + L-Cysteine <=> ADP + Orthophosphate + gamma-L-Glutamyl-L-cysteine (R00894, EC 6.3.2.2). Catalysed by glutamate---cysteine ligase: Rahaq_0698.
2. gamma-L-Glutamyl-L-cysteine => Glutathione. ATP + gamma-L-Glutamyl-L-cysteine + Glycine <=> ADP + Orthophosphate + Glutathione (R00497, EC 6.3.2.3). Catalysed by glutathione synthase: Rahaq_3542.

[Reaction sequence 20 (genes listed for only part of it)]
1. Malonyl-[acyl-carrier protein] => Malonyl-[acp] methyl ester. S-Adenosyl-L-methionine + Malonyl-[acyl-carrier protein] <=> S-Adenosyl-L-homocysteine + Malonyl-[acp] methyl ester (R09543, EC 2.1.1.197). Catalysed by malonyl-CoA O-methyltransferase: Rahaq_3095.
2. Malonyl-[acp] methyl ester => 3-Ketoglutaryl-[acp] methyl ester. Malonyl-[acp] methyl ester + Malonyl-[acyl-carrier protein] <=> 3-Ketoglutaryl-[acp] methyl ester + CO2 + Acyl-carrier protein (R10115, EC 2.3.1.179, 2.3.1.41). Catalysed by 3-oxoacyl-[acyl-carrier-protein] synthase I: Rahaq_0908, Rahaq_1217; 3-oxoacyl-[acyl-carrier-protein] synthase II: Rahaq_0911, Rahaq_2953, Rahaq_4365.
3. 3-Ketoglutaryl-[acp] methyl ester => 3-Hydroxyglutaryl-[acp] methyl ester. 3-Ketoglutaryl-[acp] methyl ester + NADPH + H+ <=> 3-Hydroxyglutaryl-[acp] methyl ester + NADP+ (R10116, EC 1.1.1.100). Catalysed by 3-oxoacyl-[acyl-carrier protein] reductase: Rahaq_0910, Rahaq_1672, Rahaq_2075, Rahaq_2325, Rahaq_2955, Rahaq_4055.
4. 3-Hydroxyglutaryl-[acp] methyl ester => Enoylglutaryl-[acp] methyl ester. 3-Hydroxyglutaryl-[acp] methyl ester <=> Enoylglutaryl-[acp] methyl ester + H2O (R10117, EC 4.2.1.59). Catalysed by 3-hydroxyacyl-[acyl-carrier-protein] dehydratase: Rahaq_0874.
5. Enoylglutaryl-[acp] methyl ester => Glutaryl-[acp] methyl ester. Reaction R10118. No gene is listed for this step.
6. Glutaryl-[acp] methyl ester => 3-Ketopimeloyl-[acp] methyl ester. Glutaryl-[acp] methyl ester + Malonyl-[acyl-carrier protein] <=> 3-Ketopimeloyl-[acp] methyl ester + CO2 + Acyl-carrier protein (R10119, EC 2.3.1.179, 2.3.1.41). Catalysed by 3-oxoacyl-[acyl-carrier-protein] synthase I: Rahaq_0908, Rahaq_1217; 3-oxoacyl-[acyl-carrier-protein] synthase II: Rahaq_0911, Rahaq_2953, Rahaq_4365.
7. 3-Ketopimeloyl-[acp] methyl ester => 3-Hydroxypimeloyl-[acp] methyl ester. 3-Ketopimeloyl-[acp] methyl ester + NADPH + H+ <=> 3-Hydroxypimeloyl-[acp] methyl ester + NADP+ (R10120, EC 1.1.1.100). Catalysed by 3-oxoacyl-[acyl-carrier protein] reductase: Rahaq_0910, Rahaq_1672, Rahaq_2075, Rahaq_2325, Rahaq_2955, Rahaq_4055.
8. 3-Hydroxypimeloyl-[acp] methyl ester => Enoylpimeloyl-[acp] methyl ester. 3-Hydroxypimeloyl-[acp] methyl ester <=> Enoylpimeloyl-[acp] methyl ester + H2O (R10121, EC 4.2.1.59). Catalysed by 3-hydroxyacyl-[acyl-carrier-protein] dehydratase: Rahaq_0874.
9. Enoylpimeloyl-[acp] methyl ester => Pimeloyl-[acyl-carrier protein] methyl ester. Reaction R10122. No gene is listed for this step.
10. Pimeloyl-[acyl-carrier protein] methyl ester => Pimeloyl-[acyl-carrier protein]. Pimeloyl-[acyl-carrier protein] methyl ester + H2O <=> Pimeloyl-[acyl-carrier protein] + Methanol (R09725, EC 3.1.1.85). Catalysed by pimeloyl-[acyl-carrier protein] methyl ester esterase: Rahaq_0227.

[Reaction sequence 21 (genes listed for only part of it)]
1. Cob(II)yrinate a,c diamide => Adenosyl cobyrinate a,c diamide. 2 ATP + 2 Cob(II)yrinate a,c diamide + [Reduced NADPH---hemoprotein reductase] <=> 2 Triphosphate + 2 Adenosyl cobyrinate a,c diamide + [Oxidized NADPH---hemoprotein reductase] (R12184, EC 2.5.1.17). Catalysed by cob(I)alamin adenosyltransferase: Rahaq_2609.
2. Adenosyl cobyrinate a,c diamide => Adenosyl cobyrinate hexaamide. Reaction R05225. No gene is listed for this step.
3. Adenosyl cobyrinate hexaamide => Adenosyl cobinamide. Reaction R07302. No gene is listed for this step.
4. Adenosyl cobinamide => Adenosyl cobinamide phosphate. Adenosyl cobinamide + ATP <=> Adenosyl cobinamide phosphate + ADP (R05221, EC 2.7.1.156). Catalysed by adenosylcobinamide kinase / adenosylcobinamide-phosphate guanylyltransferase: Rahaq_2613. Alternatively: Adenosyl cobinamide + GTP <=> Adenosyl cobinamide phosphate + GDP (R06558, EC 2.7.1.156). Catalysed by adenosylcobinamide kinase / adenosylcobinamide-phosphate guanylyltransferase: Rahaq_2613.
5. Adenosyl cobinamide phosphate => Adenosine-GDP-cobinamide. Adenosyl cobinamide phosphate + GTP <=> Adenosine-GDP-cobinamide + Diphosphate (R05222, EC 2.7.7.62). Catalysed by adenosylcobinamide kinase / adenosylcobinamide-phosphate guanylyltransferase: Rahaq_2613.
6. New starting compound: Dimethylbenzimidazole => N1-(5-Phospho-alpha-D-ribosyl)-5,6-dimethylbenzimidazole. Nicotinate D-ribonucleotide + Dimethylbenzimidazole <=> Nicotinate + N1-(5-Phospho-alpha-D-ribosyl)-5,6-dimethylbenzimidazole + H+ (R04148, EC 2.4.2.21). Catalysed by nicotinate-nucleotide--dimethylbenzimidazole phosphoribosyltransferase: Rahaq_2610.
7. N1-(5-Phospho-alpha-D-ribosyl)-5,6-dimethylbenzimidazole => alpha-Ribazole. N1-(5-Phospho-alpha-D-ribosyl)-5,6-dimethylbenzimidazole + H2O <=> alpha-Ribazole + Orthophosphate (R04594, EC 3.1.3.73). Catalysed by alpha-ribazole phosphatase: Rahaq_2611.
8. Adenosine-GDP-cobinamide + alpha-Ribazole => Cobamide coenzyme. Cobamide coenzyme + GMP <=> Adenosine-GDP-cobinamide + alpha-Ribazole (R05223, EC 2.7.8.26). Catalysed by adenosylcobinamide-GDP ribazoletransferase: Rahaq_2612.

[Reaction sequence 22 (genes listed for only part of it)]
1. Tetrahydrofolate => 5,10-Methylenetetrahydrofolate. 5,10-Methylenetetrahydrofolate + Glycine + H2O <=> Tetrahydrofolate + L-Serine (R00945, EC 2.1.2.1). Catalysed by glycine hydroxymethyltransferase: Rahaq_1028.
2. 5,10-Methylenetetrahydrofolate <=> 5,10-Methenyltetrahydrofolate. 5,10-Methylenetetrahydrofolate + NADP+ <=> 5,10-Methenyltetrahydrofolate + NADPH (R01220, EC 1.5.1.5). Catalysed by methylenetetrahydrofolate dehydrogenase (NADP+) / methenyltetrahydrofolate cyclohydrolase: Rahaq_3245.
3. 5,10-Methenyltetrahydrofolate <=> 10-Formyltetrahydrofolate. 5,10-Methenyltetrahydrofolate + H2O <=> 10-Formyltetrahydrofolate + H+ (R01655, EC 3.5.4.9). Catalysed by methylenetetrahydrofolate dehydrogenase (NADP+) / methenyltetrahydrofolate cyclohydrolase: Rahaq_3245.
4. 10-Formyltetrahydrofolate => Tetrahydrofolate. Reaction R00943. No gene is listed for this step.

[Further reactions]
* Coproporphyrin III => Fe-coproporphyrin III. Fe-coproporphyrin III + 2 H+ <=> Coproporphyrin III + Fe2+ (R11329, EC 4.99.1.9). Catalysed by protoporphyrin/coproporphyrin ferrochelatase: Rahaq_3306.
* D-Fructose 6-phosphate => D-Mannose 6-phosphate. D-Mannose 6-phosphate <=> D-Fructose 6-phosphate (R00772, EC 5.3.1.8). Catalysed by mannose-6-phosphate isomerase: Rahaq_2206.
* D-Glucose 1-phosphate => UDP-glucose. UTP + D-Glucose 1-phosphate <=> Diphosphate + UDP-glucose (R00289, EC 2.7.7.9). Catalysed by UTP--glucose-1-phosphate uridylyltransferase: Rahaq_1748.
* UDP-glucose => UDP-glucuronate. UDP-glucose + H2O + 2 NAD+ <=> UDP-glucuronate + 2 NADH + 2 H+ (R00286, EC 1.1.1.22). Catalysed by UDPglucose 6-dehydrogenase: Rahaq_2646.
* Thiamin monophosphate => Thiamine. Thiamin monophosphate + H2O <=> Thiamine + Orthophosphate (R02135, EC 3.1.3.1). Catalysed by alkaline phosphatase: Rahaq_1959.
* (2R)-O-Phospho-3-sulfolactate => (2R)-3-Sulfolactate. (2R)-O-Phospho-3-sulfolactate + H2O <=> (2R)-3-Sulfolactate + Orthophosphate (R05789, EC 3.1.3.71). Catalysed by 2-phosphosulfolactate phosphatase: Rahaq_4471.
* 8-Amino-7-(carboxyamino)nonanoate => Dethiobiotin. 8-Amino-7-(carboxyamino)nonanoate + ATP <=> Dethiobiotin + ADP + Orthophosphate (R12934, EC 6.3.3.3). Catalysed by dethiobiotin synthetase: Rahaq_2132, Rahaq_3094.
* Chorismate => 4-Amino-4-deoxychorismate. Chorismate + L-Glutamine <=> 4-Amino-4-deoxychorismate + L-Glutamate (R01716, EC 2.6.1.85). Catalysed by para-aminobenzoate synthetase component II: Rahaq_0284; para-aminobenzoate synthetase component I: Rahaq_2893.
* 4-Amino-4-deoxychorismate => 4-Aminobenzoate. 4-Amino-4-deoxychorismate <=> 4-Aminobenzoate + Pyruvate (R05553, EC 4.1.3.38). Catalysed by 4-amino-4-deoxychorismate lyase: Rahaq_2952.
* Phylloquinone => Phylloquinol. Phylloquinone + NADH + H+ <=> Phylloquinol + NAD+ (R03816, EC 1.6.5.2). Catalysed by NAD(P)H dehydrogenase (quinone): Rahaq_1059; NAD(P)H dehydrogenase (quinone): Rahaq_1974; NAD(P)H dehydrogenase (quinone): Rahaq_4641.
* Heme => Heme O. Heme + H2O + trans,trans-Farnesyl diphosphate <=> Heme O + Diphosphate (R07411, EC 2.5.1.141). Catalysed by heme o synthase: Rahaq_3361.
* GTP => 7,8-Dihydroneopterin 3'-triphosphate. GTP + H2O <=> 7,8-Dihydroneopterin 3'-triphosphate + Formate (R00424, EC 3.5.4.16). Catalysed by GTP cyclohydrolase IA: Rahaq_1414.
* 7,8-Dihydroneopterin 3'-triphosphate => 6-Pyruvoyltetrahydropterin. 7,8-Dihydroneopterin 3'-triphosphate <=> 6-Pyruvoyltetrahydropterin + Triphosphate (R04286, EC 4.2.3.12). Catalysed by 6-pyruvoyltetrahydropterin/6-carboxytetrahydropterin synthase: Rahaq_0669.
* 4-Methyl-5-(2-phosphooxyethyl)thiazole + 4-Amino-5-hydroxymethyl-2-methylpyrimidine diphosphate => Thiamin monophosphate. 4-Amino-5-hydroxymethyl-2-methylpyrimidine diphosphate + 4-Methyl-5-(2-phosphooxyethyl)thiazole <=> Diphosphate + Thiamin monophosphate (R03223, EC 2.5.1.3). Catalysed by thiamine-phosphate pyrophosphorylase: Rahaq_4127.
* Menaquinone => Menaquinol. Menaquinone + H+ + NADH <=> Menaquinol + NAD+ (R02964, EC 1.6.5.2). Catalysed by NAD(P)H dehydrogenase (quinone): Rahaq_1059; NAD(P)H dehydrogenase (quinone): Rahaq_1974; NAD(P)H dehydrogenase (quinone): Rahaq_4641.
* NAD+ => NADP+. ATP + NAD+ <=> ADP + NADP+ (R00104, EC 2.7.1.23). Catalysed by NAD+ kinase: Rahaq_3448.
* Dihydrofolate <=> Folate. Dihydrofolate + NAD+ <=> Folate + NADH + H+ (R02235, EC 1.5.1.3). Catalysed by dihydrofolate reductase: Rahaq_3769.
* Folate => Tetrahydrofolate. Tetrahydrofolate + 2 NAD+ <=> Folate + 2 NADH + 2 H+ (R00937, EC 1.5.1.3). Catalysed by dihydrofolate reductase: Rahaq_3769.
* Tetrahydrofolate <=> THF-L-glutamate. ATP + Tetrahydrofolate + L-Glutamate <=> ADP + Orthophosphate + THF-L-glutamate (R00942, EC 6.3.2.17). Catalysed by dihydrofolate synthase / folylpolyglutamate synthase: Rahaq_1231.
* Folate => Tetrahydrofolate. Tetrahydrofolate + 2 NADP+ <=> Folate + 2 NADPH + 2 H+ (R00940, EC 1.5.1.3). Catalysed by dihydrofolate reductase: Rahaq_3769.
* Dihydrofolate <=> Folate. Dihydrofolate + NADP+ <=> Folate + NADPH + H+ (R02236, EC 1.5.1.3). Catalysed by dihydrofolate reductase: Rahaq_3769.
* UDP-glucuronate <=> UDP-D-galacturonate (R01385, EC 5.1.3.6). Catalysed by UDP-glucuronate 4-epimerase: Rahaq_2645.
* 4-Amino-5-hydroxymethyl-2-methylpyrimidine => 4-Amino-2-methyl-5-(phosphooxymethyl)pyrimidine. ATP + 4-Amino-5-hydroxymethyl-2-methylpyrimidine <=> ADP + 4-Amino-2-methyl-5-(phosphooxymethyl)pyrimidine (R03471, EC 2.7.1.49). Catalysed by hydroxymethylpyrimidine/phosphomethylpyrimidine kinase: Rahaq_1064.
* 5-(2-Hydroxyethyl)-4-methylthiazole => 4-Methyl-5-(2-phosphooxyethyl)thiazole. ATP + 5-(2-Hydroxyethyl)-4-methylthiazole <=> ADP + 4-Methyl-5-(2-phosphooxyethyl)thiazole (R04448, EC 2.7.1.50). Catalysed by hydroxyethylthiazole kinase: Rahaq_1063.
* Enzyme N6-(dihydrolipoyl)lysine <=> Enzyme N6-(lipoyl)lysine. Enzyme N6-(dihydrolipoyl)lysine + NAD+ <=> Enzyme N6-(lipoyl)lysine + NADH + H+ (R07618, EC 1.8.1.4). Catalysed by dihydrolipoyl dehydrogenase: Rahaq_3703.
* Pyridoxal <=> Pyridoxal phosphate. ATP + Pyridoxal <=> ADP + Pyridoxal phosphate (R00174, EC 2.7.1.35). Catalysed by pyridoxine kinase: Rahaq_2766.
* L-Methionine => S-Adenosyl-L-methionine. Orthophosphate + Diphosphate + S-Adenosyl-L-methionine <=> ATP + L-Methionine + H2O (R00177, EC 2.5.1.6). Catalysed by S-adenosylmethionine synthetase: Rahaq_3531.
* Nicotinamide => Nicotinate. Nicotinamide + H2O <=> Nicotinate + Ammonia (R01268, EC 3.5.1.19). Catalysed by nicotinamidase/pyrazinamidase: Rahaq_2052.
* Nicotinate => Nicotinate D-ribonucleotide. Nicotinate D-ribonucleotide + Diphosphate + ADP + Orthophosphate <=> Nicotinate + 5-Phospho-alpha-D-ribose 1-diphosphate + ATP + H2O + H+ (R01724, EC 6.3.4.21). Catalysed by nicotinate phosphoribosyltransferase: Rahaq_1532.
* Cob(I)alamin => Cobamide coenzyme. ATP + Cob(I)alamin <=> Triphosphate + Cobamide coenzyme (R01492, EC 2.5.1.17). Catalysed by cob(I)alamin adenosyltransferase: Rahaq_2609.
* Pyridoxine <=> Pyridoxine phosphate. ATP + Pyridoxine <=> ADP + Pyridoxine phosphate (R01909, EC 2.7.1.35). Catalysed by pyridoxine kinase: Rahaq_2766.
* L-Cysteine => [Enzyme]-S-sulfanylcysteine. [Enzyme]-cysteine + L-Cysteine <=> [Enzyme]-S-sulfanylcysteine + L-Alanine (R07460, EC 2.8.1.7). Catalysed by cysteine desulfurase: Rahaq_1036.
* Octanoic acid => [Lipoyl-carrier protein E2]-N6-octanoyl-L-lysine. ATP + Octanoic acid + Lipoyl-carrier protein E2 <=> [Lipoyl-carrier protein E2]-N6-octanoyl-L-lysine + AMP + Diphosphate (R12429, EC 6.3.1.20). Catalysed by lipoate---protein ligase: Rahaq_2815.
* 7,8-Dihydrobiopterin => Tetrahydrobiopterin. Tetrahydrobiopterin + NADP+ <=> 7,8-Dihydrobiopterin + NADPH + H+ (R11765, EC 1.5.1.3). Catalysed by dihydrofolate reductase: Rahaq_3769.
* THF-polyglutamate <=> THF-polyglutamate. ATP + THF-polyglutamate(n) + L-Glutamate <=> ADP + Orthophosphate + THF-polyglutamate(n+1) (R04241, EC 6.3.2.17). Catalysed by dihydrofolate synthase / folylpolyglutamate synthase: Rahaq_1231.

[Other genes on the map]
* Rahaq_0499: Sterol-binding domain protein [K24843]

Name of this pathway: Biosynthesis of cofactors - Rahnella aceris Y9602
KEGG pathway rah01240

[Modules complete in this genome]
* Riboflavin biosynthesis, plants and bacteria, GTP => riboflavin/FMN/FAD (M00125)
* Tetrahydrofolate biosynthesis, GTP => THF (M00126)
* Thiamine biosynthesis, prokaryotes, AIR (+ DXP/tyrosine) => TMP/TPP (M00127)
* Adenine ribonucleotide biosynthesis, IMP => ADP,ATP (M00049)
* De novo pyrimidine biosynthesis, glutamine (+ PRPP) => UMP (M00051)
* Pyrimidine ribonucleotide biosynthesis, UMP => UDP/UTP,CDP/CTP (M00052)
* NAD biosynthesis, aspartate => quinolinate => NAD (M00115)
* Menaquinone biosynthesis, chorismate (+ polyprenyl-PP) => menaquinol (M00116)
* Ubiquinone biosynthesis, prokaryotes, chorismate (+ polyprenyl-PP) => ubiquinol (M00117)
* Glutathione biosynthesis, glutamate => glutathione (M00118)
* Pantothenate biosynthesis, valine/L-aspartate => pantothenate (M00119)
* Coenzyme A biosynthesis, pantothenate => CoA (M00120)
* Heme biosynthesis, plants and bacteria, glutamate => heme (M00121)
* Biotin biosynthesis, pimeloyl-ACP/CoA => biotin (M00123)
* Pyridoxal phosphate biosynthesis, erythrose-4P => pyridoxal-P (M00124)
* Siroheme biosynthesis, glutamyl-tRNA => siroheme (M00846)
* Lipoic acid biosynthesis, plants and bacteria, octanoyl-ACP => dihydrolipoyl-E2/H (M00881)
* Molybdenum cofactor biosynthesis, GTP => molybdenum cofactor (M00880)
* Ubiquinone biosynthesis, O2-independent, prokaryotes, chorismate (+ polyprenyl-PP) => ubiquinol (M00989)
